# Cardiolipin Biosynthesis CL(i-13:0/i-21:0/a-13:0/i-20:0) (SMP0059871, PW060815)

Organism: Homo sapiens
Category: Disease

## Summary
Cardiolipin (CL) is an important component of the inner mitochondrial membrane where it constitutes about 20% of the total lipid composition. It is essential for the optimal function of numerous enzymes that are involved in mitochondrial energy metabolism. (Wikipedia) Cardiolipin biosynthesis occurs mainly in the mitochondria, but there also exists an alternative synthesis route for CDP-diacylglycerol that takes place in the endoplasmic reticulum. This second route may supplement this pathway. All membrane-localized enzymes are coloured dark green in the image. First, dihydroxyacetone phosphate (or glycerone phosphate) from glycolysis is used by the cytosolic enzyme glycerol-3-phosphate dehydrogenase [NAD(+)] to synthesize sn-glycerol 3-phosphate. Second, the mitochondrial outer membrane enzyme glycerol-3-phosphate acyltransferase esterifies an acyl-group to the sn-1 position of sn-glycerol 3-phosphate to form 1-acyl-sn-glycerol 3-phosphate (lysophosphatidic acid or LPA). Third, the enzyme 1-acyl-sn-glycerol-3-phosphate acyltransferase converts LPA into phosphatidic acid (PA or 1,2-diacyl-sn-glycerol 3-phosphate) by esterifying an acyl-group to the sn-2 position of the glycerol backbone. PA is then transferred to the inner mitochondrial membrane to continue cardiolipin synthesis. Fourth, magnesium-dependent phosphatidate cytidylyltransferase catalyzes the conversion of PA into CDP-diacylglycerol. Fifth, CDP-diacylglycerol--glycerol-3-phosphate 3-phosphatidyltransferase synthesizes phosphatidylglycerophosphate (PGP). Sixth, phosphatidylglycerophosphatase and protein-tyrosine phosphatase dephosphorylates PGP to form phosphatidylglycerol (PG). Last, cardiolipin synthase catalyzes the synthesis of cardiolipin by transferring a phosphatidyl group from a second CDP-diacylglycerol to PG. It requires a divalent metal cation cofactor. Newly synthesized cardiolipins undergo remodeling, a process carried out by the enzyme tafazzin. A mutated tafazzin gene disrupts this post-synthetic remodeling and causes Barth syndrome (BTHS), an X-linked human disease (PMID: 16973164). BTHS patients seem to lack acyl specificity and consequently, many potential cardiolipin species can exist (PMID: 16226238).

## Proteins
Phosphatidate cytidylyltransferase 2 (CDS2, O95674); Cardiolipin synthase (CRLS1, Q9UJA2); CDP-diacylglycerol--glycerol-3-phosphate 3-phosphatidyltransferase, mitochondrial (PGS1, Q32NB8); Glycerol-3-phosphate acyltransferase 1, mitochondrial (GPAM, Q9HCL2); Glycerol-3-phosphate dehydrogenase [NAD(+)], cytoplasmic (GPD1, P21695); Phosphatidylglycerophosphatase and protein-tyrosine phosphatase 1 (PTPMT1, Q8WUK0); 1-acyl-sn-glycerol-3-phosphate acyltransferase epsilon (AGPAT5, Q9NUQ2)

## Metabolites
CDP-DG(a-13:0/i-20:0); CDP-DG(i-13:0/i-21:0); CL(i-13:0/i-21:0/a-13:0/i-20:0); Coenzyme A; Cytidine monophosphate; Cytidine triphosphate; Dihydroxyacetone phosphate; Glycerol 3-phosphate; Hydrogen Ion; Isoheneicosanoyl-CoA; Isotridecanoyl-CoA; LPA(i-13:0/0:0); NAD; NADH; PA(i-13:0/i-21:0); PG(i-13:0/i-21:0); PGP(i-13:0/i-21:0); Phosphate; Pyrophosphate; Water

## Reactions
1. NADH + Dihydroxyacetone phosphate + Hydrogen Ion => NAD + Glycerol 3-phosphate; catalyst: Glycerol-3-phosphate dehydrogenase [NAD(+)], cytoplasmic (GPD1)
2. Isotridecanoyl-CoA + Glycerol 3-phosphate => Coenzyme A + LPA(i-13:0/0:0); catalyst: Glycerol-3-phosphate acyltransferase 1, mitochondrial (GPAM)
3. LPA(i-13:0/0:0) + Isoheneicosanoyl-CoA => Coenzyme A + PA(i-13:0/i-21:0); catalyst: 1-acyl-sn-glycerol-3-phosphate acyltransferase epsilon (AGPAT5)
4. Cytidine triphosphate + PA(i-13:0/i-21:0) => CDP-DG(i-13:0/i-21:0) + Pyrophosphate; catalyst: Phosphatidate cytidylyltransferase 2 (CDS2); EC 2.7.7.41
5. CDP-DG(i-13:0/i-21:0) + Glycerol 3-phosphate => Cytidine monophosphate + PGP(i-13:0/i-21:0); catalyst: CDP-diacylglycerol--glycerol-3-phosphate 3-phosphatidyltransferase, mitochondrial (PGS1); EC 2.7.8.5
6. PGP(i-13:0/i-21:0) + Water => PG(i-13:0/i-21:0) + Phosphate; catalyst: Phosphatidylglycerophosphatase and protein-tyrosine phosphatase 1 (PTPMT1)
7. CDP-DG(a-13:0/i-20:0) + PG(i-13:0/i-21:0) => Cytidine monophosphate + CL(i-13:0/i-21:0/a-13:0/i-20:0); catalyst: Cardiolipin synthase (CRLS1)

## Linked pathways
Glycolysis via Dihydroxyacetone phosphate

## References
PMID 16678169, PMID 21173190, PMID 22409430, PMID 18238778, PMID 16460752, PMID 24549054, PMID 7772607, PMID 14702039, PMID 17974005